Methylglyoxal Metabolism in an organism or community that the file does not name
Subsystem of SRR9206118.asm1 (Gibbons-Lab/2021_microbiome_course_data), a genome-scale metabolic model of an organism or community that the file does not name. It holds 6 reactions and 8 genes.
The model file names no subsystems; reactions are grouped by the subsystem or pathway that their identifiers have in BiGG, VMH, KEGG or MetaCyc, so a group may be only a fragment of its pathway.

reaction | equation | compartment | EC | gene rule | PMID
Methylglyoxal synthase | Dihydroxyacetone phosphate → Methylglyoxal + Phosphate | cytosol | 4.2.3.3 | k141_155_13 (can also be spontaneous) | -
Aldose reductase (methylglyoxal) | H+ + Methylglyoxal + Nicotinamide adenine dinucleotide phosphate - reduced → Acetol cytosol + Nicotinamide adenine dinucleotide phosphate | cytosol | 1.1.1.- | k141_107_109 or k141_107_58 or k141_124_25 or k141_64_74 | -
D-Lactaldehyde:NAD+ 1-oxidoreductase | H+ + Methylglyoxal + Nicotinamide adenine dinucleotide - reduced → D-Lactaldehyde + Nicotinamide adenine dinucleotide | cytosol | 1.1.1.78, 1.1.1.79 | k141_107_109 | -
Lacaldehyde reductase (R-propane-1,2-diol forming) | H+ + D-Lactaldehyde + Nicotinamide adenine dinucleotide - reduced ⇌ (R)-Propane-1,2-diol + Nicotinamide adenine dinucleotide | cytosol | 1.1.1.77 | k141_107_109 or k141_35_85 | -
Lactoylglutathione lyase | Reduced glutathione + Methylglyoxal → (R)-S-Lactoylglutathione | cytosol | 4.4.1.5 | k141_18_1 | -
Hydroxyacylglutathione hydrolase | H2O + (R)-S-Lactoylglutathione → Reduced glutathione + H+ + D-Lactate | cytosol | 3.1.2.6 | k141_167_49 | -

Genes: k141_107_109, k141_107_58, k141_124_25, k141_64_74, k141_167_49, k141_35_85, k141_18_1, k141_155_13